Path2Models BMID000000140704: Histidine metabolism
Organism: Mycobacterium sp. (strain MCS)
13 reactions and 36 genes.
The model assigns no subsystems; reactions are grouped by the KEGG pathway of their KEGG reaction, so a group may be only a fragment of its pathway. Arrows are two-way because the pipeline did not curate directions.

- H2O + N(tele)-methylhistaminium + dioxygen <=> NH4(+) + hydrogen peroxide + 1-methylimidazole-4-acetaldehyde in the intracellular. N-Methylhistamine:oxygen oxidoreductase (deaminating) (copper-containing) (EC 1.4.3.4), encoded by Mmcs_1556. KEGG R04674.
- ATP + 5-phosphoribosyl diphosphate <=> diphosphate(3-) + 1-(5-phospho-D-ribosyl)-ATP in the intracellular. 1-(5-phospho-D-ribosyl)-ATP:diphosphate phospho-alpha-D-ribosyl-transferase (EC 2.4.2.17), encoded by Mmcs_3145 or MetaCyc_GHQ8_3171_MONOMER. KEGG R01071.
- H(+) + diphosphate(3-) + 1-(5-phosphoribosyl)-5'-AMP <=> 1-(5-phospho-D-ribosyl)-ATP + H2O in the intracellular. Phosphoribosyl-ATP pyrophosphohydrolase (EC 3.6.1.31), encoded by Mmcs_3146 or MetaCyc_GHQ8_3172_MONOMER. KEGG R04035.
- 3-(imidazol-4-yl)-2-oxopropyl phosphate(2-) + L-glutamate <=> L-histidinol phosphate(1-) + 2-oxoglutarate in the intracellular. 5-Amino-2-oxopentanoate:2-oxoglutarate aminotransferase (EC 2.6.1.9), encoded by Mmcs_2935 or Mmcs_3062 or Mmcs_3345 or Mmcs_4982 or MetaCyc_GHQ8_3088_MONOMER. KEGG R03243.
- L-histidinol(1+) + phosphate <=> L-histidinol phosphate(1-) + H2O in the intracellular. L-Histidinol-phosphate phosphohydrolase (EC 3.1.3.15), encoded by Mmcs_1605 or MetaCyc_GHQ8_1615_MONOMER. KEGG R03013.
- 3-(imidazol-4-yl)-2-oxopropyl phosphate(2-) + H2O <=> D-erythro-1-(imidazol-4-yl)glycerol 3-phosphate(2-) in the intracellular. D-erythro-1-(Imidazol-4-yl)glycerol 3-phosphate hydro-lyase (EC 4.2.1.19), encoded by Mmcs_3061 or MetaCyc_GHQ8_3087_MONOMER. KEGG R03457.
- H(+) + D-erythro-1-(imidazol-4-yl)glycerol 3-phosphate(2-) + 5-amino-1-(5-phospho-D-ribosyl)imidazole-4-carboxamide(2-) + L-glutamate <=> 5-[(5-phospho-1-deoxy-D-ribulos-1-ylimino)methylamino]-1-(5-phospho-D-ribosyl)imidazole-4-carboxamide + L-glutamine zwitterion in the intracellular. R04558 (EC 2.4.2.-, 4.1.3.-), encoded by Mmcs_3057 or Mmcs_3060 or MetaCyc_GHQ8_3083_MONOMER or MetaCyc_GHQ8_3086_MONOMER. KEGG R04558.
- 1-(5-phospho-D-ribosyl)-5-[(5-phospho-D-ribosylamino)methylideneamino]imidazole-4-carboxamide(4-) <=> 5-[(5-phospho-1-deoxy-D-ribulos-1-ylimino)methylamino]-1-(5-phospho-D-ribosyl)imidazole-4-carboxamide in the intracellular. N-(5'-Phospho-D-ribosylformimino)-5-amino-1- (5''-phospho-D-ribosyl)-4-imidazolecarboxamide ketol-isomerase (EC 5.3.1.16), encoded by Mmcs_3059 or MetaCyc_GHQ8_3085_MONOMER. KEGG R04640.
- 1-(5-phospho-D-ribosyl)-5-[(5-phospho-D-ribosylamino)methylideneamino]imidazole-4-carboxamide(4-) <=> 1-(5-phosphoribosyl)-5'-AMP + H2O in the intracellular. 1-(5-phospho-D-ribosyl)-AMP 1,6-hydrolase (EC 3.5.4.19), encoded by Mmcs_3056 or MetaCyc_GHQ8_3082_MONOMER. KEGG R04037.
- H(+) + S-adenosyl-L-homocysteine + N(pros)-methyl-L-histidine <=> L-histidine zwitterion + S-adenosyl-L-methionine in the intracellular. S-adenosyl-L-methionine:L-histidine N-methyltransferase (EC 2.1.1.-), encoded by Mmcs_0237 or Mmcs_2184 or Mmcs_2199 or Mmcs_2941 or Mmcs_4467. KEGG R01159.
- H2O + L-histidinal + NAD(+) <=> 2 H(+) + NADH(2-) + L-histidine zwitterion in the intracellular. L-histidinal:NAD+ oxidoreductase (EC 1.1.1.23), encoded by Mmcs_3063 or MetaCyc_GHQ8_3089_MONOMER. KEGG R01163.
- 2 H(+) + NADH(2-) + imidazole-4-acetate <=> imidazole-4-acetaldehyde + H2O + NAD(+) in the intracellular. Imidazole acetaldehyde:NAD+ oxidoreductase (EC 1.2.1.3), encoded by Mmcs_0090 or Mmcs_0627 or Mmcs_1270 or Mmcs_4395 or Mmcs_4578 or MetaCyc_GHQ8_632_MONOMER or MetaCyc_GHQ8_1648_MONOMER. KEGG R04065.
- H(+) + NADH(2-) + L-histidinal <=> L-histidinol(1+) + NAD(+) in the intracellular. L-Histidinol:NAD+ oxidoreductase (EC 1.1.1.23), encoded by Mmcs_3063 or MetaCyc_GHQ8_3089_MONOMER. KEGG R03012.